One subsystem of AGORA2 Staphylococcus aureus O46, a genome-scale metabolic model of Staphylococcus aureus O46, version 2.01: 3 reactions and 3 genes.

1. L-arabinitol:NADP oxidoreductase, EC 1.1.1.21
   L-arabinitol + NADP+ <-> L-arabinose + H+ + NADPH  (cytosol)
   Genes: SAO46_RS09180 or SAO46_RS03860

2. L-ribulose-5-phosphate 3-epimerase, EC 5.1.3.22, 5.-.-.-
   L-Ribulose 5-phosphate <-> L-Xylulose 5-phosphate  (cytosol)
   Genes: 948563.3.1717_38.peg

3. UDPglucoseNAD+ oxidoreductase, EC 1.1.1.22
   H2O + 2 NAD+ + UDPglucose <-> 3 H+ + 2 NADH + UDP-D-glucuronate  (cytosol)

Subsystem: Pentose and glucuronate interconversions